One subsystem of AGORA2 Lactobacillus paracasei UCD174, a genome-scale metabolic model of Lactobacillus paracasei UCD174, version 2.01: 35 reactions and 61 genes.
Reactions are grouped by the subsystem they have in other AGORA2 strains.

- H2O + Salicin 6-phosphate => 2-(Hydroxymethyl)phenol + D-Glucose 6-phosphate in the cytoplasm. 6-phospho-beta-glucosidase (EC 3.2.1.86), encoded by LCAUCD174_RS08950 or WP_003594912.1 or LCAUCD174_RS05480 or LCAUCD174_RS11855 or LCAUCD174_RS03360.
- D-Glucose 6-phosphate <=> beta-D-glucose 6-phosphate in the cytoplasm. alpha-D-Glucose 6-phosphate ketol-isomerase (EC 5.3.1.9), encoded by LCAUCD174_RS08845 or WP_003566494.1.
- beta-D-glucose 6-phosphate <=> D-Fructose 6-phosphate in the cytoplasm. beta-D-Glucose 6-phosphate ketol-isomerase (EC 5.3.1.9), encoded by WP_003566494.1 or LCAUCD174_RS08845.
- ATP + D-Fructose 6-phosphate => ADP + D-Fructose 1,6-bisphosphate + H+ in the cytoplasm. Phosphofructokinase (EC 2.7.1.11), encoded by 1051659.3.1448_22.peg.
- D-Fructose 1,6-bisphosphate <=> Dihydroxyacetone phosphate + Glyceraldehyde 3-phosphate in the cytoplasm. Fructose-Bisphosphate Aldolase (EC 4.1.2.13), encoded by 1051659.3.493_5.peg.
- Dihydroxyacetone phosphate <=> Glyceraldehyde 3-phosphate in the cytoplasm. Triose-Phosphate Isomerase (EC 5.3.1.1), encoded by 1051659.3.1009_45.peg.
- Glyceraldehyde 3-phosphate + NAD+ + phosphate <=> 3-Phospho-D-glyceroyl phosphate + H+ + NADH in the cytoplasm. Glyceraldehyde-3-Phosphate Dehydrogenase (EC 1.2.1.12, 1.2.1.59), encoded by 1051659.3.1484_11.peg.
- 3-Phospho-D-glyceroyl phosphate <=> 2,3-bisphosphonato-D-glycerate(5-) + H+ in the cytoplasm. Diphosphoglyceromutase (EC 5.4.2.4), encoded by LCAUCD174_RS09680 or WP_003593888.1.
- 3-Phospho-D-glycerate + ATP <=> 3-Phospho-D-glyceroyl phosphate + ADP in the cytoplasm. Phosphoglycerate Kinase (EC 2.7.2.3), encoded by 1051659.3.1008_30.peg.
- D-Fructose 1,6-bisphosphate + H2O => D-Fructose 6-phosphate + phosphate in the cytoplasm. Fructose-Bisphosphatase (EC 3.1.3.11), encoded by 1051659.3.2301_9.peg.
- D-Glucose 6-phosphate <=> D-Fructose 6-phosphate in the cytoplasm. Glucose-6-Phosphate Isomerase (EC 5.3.1.9), encoded by 1051659.3.1185_27.peg or 1051659.3.1210_27.peg.
- beta D-Glucose 1-phosphate <=> beta-D-glucose 6-phosphate in the cytoplasm. phosphoglucomutase (EC 5.4.2.2), encoded by LCAUCD174_RS09525 or WP_003593944.1 or WP_003593944.1 or LCAUCD174_RS09525.
- D-Glucose 1-phosphate <=> D-Glucose 6-phosphate in the cytoplasm. Phosphoglucomutase (EC 5.4.2.2, 5.4.2.5, 5.4.2.8), encoded by LCAUCD174_RS09525 or WP_003593944.1.
- H2O + Salicin 6-phosphate => 2-(Hydroxymethyl)phenol + beta-D-glucose 6-phosphate in the cytoplasm. Salicin 6 phosphate glucohydrolase (EC 3.2.1.86), encoded by LCAUCD174_RS05480 or LCAUCD174_RS11855 or LCAUCD174_RS03360 or WP_003594912.1 or LCAUCD174_RS08950 or LCAUCD174_RS08950 or WP_003594912.1 or LCAUCD174_RS05480 or LCAUCD174_RS11855 or LCAUCD174_RS03360.
- Arbutin 6-phosphate + H2O => D-Glucose 6-phosphate + Hydroquinone in the cytoplasm. Arbutin 6-phosphate glucohydrolase (EC 3.2.1.86), encoded by LCAUCD174_RS11855 or LCAUCD174_RS03360 or LCAUCD174_RS05480 or LCAUCD174_RS08950 or WP_003594912.1.
- Arbutin 6-phosphate + H2O => beta-D-glucose 6-phosphate + Hydroquinone in the cytoplasm. Arbutin 6-phosphate glucohydrolase (EC 3.2.1.86), encoded by WP_003594912.1 or LCAUCD174_RS08950 or LCAUCD174_RS05480 or LCAUCD174_RS11855 or LCAUCD174_RS03360 or WP_003594912.1 or LCAUCD174_RS08950 or LCAUCD174_RS03360 or LCAUCD174_RS11855 or LCAUCD174_RS05480.
- alpha-D-Hexose 1-phosphate <=> alpha-D-Hexose 6-phosphate in the cytoplasm. alpha-D-Hexose 1-phosphate 1,6-phosphomutase, encoded by WP_003593944.1 or LCAUCD174_RS09525.
- Ethanol + NAD+ <=> Acetaldehyde + H+ + NADH in the cytoplasm. alcohol dehydrogenase (ethanol) (EC 1.1.1.1, 1.1.1.71), encoded by LCAUCD174_RS03200 or LCAUCD174_RS10585 or WP_003593500.1 or WP_003593500.1 or LCAUCD174_RS10585 or LCAUCD174_RS03200.
- Acetaldehyde + H2O + NAD+ => Acetate + 2 H+ + NADH in the cytoplasm. Aldehyde Dehydrogenase (Acetaldehyde, NAD) (EC 1.2.1.3, 1.2.1.5), encoded by WP_003588856.1.
- Acetate + ATP + CoA => Acetyl-CoA + AMP + Diphosphate in the cytoplasm. Acetyl Coenzyme A Synthetase (EC 6.2.1.1), no gene assigned.
- S-Acetyldihydrolipoamide + CoA <=> Acetyl-CoA + dihydrolipoamide in the cytoplasm. pyruvate dehydrogenase (dihydrolipoamide) reversible (EC 2.3.1.12), encoded by WP_003594390.1 or LCAUCD174_RS07950.
- dihydrolipoamide + NAD+ => H+ + lipoamide + NADH in the cytoplasm. pyruvate dehydrogenase (dihydrolipoamide dehydrogenase) (EC 1.8.1.4), encoded by LCAUCD174_RS07080 or LCAUCD174_RS07945.
- D-Glyceraldehyde + H2O + NAD+ => D-glycerate + 2 H+ + NADH in the cytoplasm. aldehyde dehydrogenase D glyceraldehyde NAD, encoded by WP_003588856.1.
- 6-Phospho-beta-D-glucosyl-(1,4)-D-glucose + H2O => D-Glucose 6-phosphate + D-glucose in the cytoplasm. 6-phospho-beta-glucosidase (EC 3.2.1.86), encoded by LCAUCD174_RS03360 or LCAUCD174_RS11855 or LCAUCD174_RS05480 or WP_003594912.1 or LCAUCD174_RS08950 or WP_003594912.1 or LCAUCD174_RS08950 or LCAUCD174_RS11855 or LCAUCD174_RS03360 or LCAUCD174_RS05480.
- beta D-glucose <=> D-glucose in the cytoplasm. aldose 1-epimerase (glucose), reversible (EC 5.1.3.3), encoded by LCAUCD174_RS13675 or WP_003594938.1 or WP_003565426.1 or LCAUCD174_RS05415.
- ATP + D-glucose => ADP + D-Glucose 6-phosphate + H+ in the cytoplasm. Hexokinase (D-Glucose:ATP) (EC 2.7.1.1, 2.7.1.2), encoded by LCAUCD174_RS06095 or WP_003564617.1.
- D-Glycerate 2-phosphate <=> H2O + Phosphoenolpyruvate in the cytoplasm. Enolase (EC 4.2.1.11), encoded by 1051659.3.1010_3.peg or 1051659.3.1488_3.peg.
- ADP + H+ + Phosphoenolpyruvate => ATP + Pyruvate in the cytoplasm. Pyruvate Kinase (EC 2.7.1.40), encoded by 1051659.3.1449_36.peg.
- L-lactate + NAD+ <=> H+ + NADH + Pyruvate in the cytoplasm. L-Lactate Dehydrogenase (EC 1.1.1.27), encoded by WP_003593377.1 or LCAUCD174_RS01445 or LCAUCD174_RS11280 or LCAUCD174_RS01720 or LCAUCD174_RS07940 or WP_050554278.1 or LCAUCD174_RS11280 or LCAUCD174_RS01720 or LCAUCD174_RS07940 or LCAUCD174_RS01445 or WP_003593377.1 or WP_050554278.1.
- ATP + phosphate + Pyruvate => AMP + H+ + Phosphoenolpyruvate + Diphosphate in the cytoplasm. Pyruvate,phosphate dikinase. (EC 2.7.9.1), encoded by WP_032768452.1 or LCAUCD174_RS02590.
- ATP + D-Fructose 1-phosphate => ADP + D-Fructose 1,6-bisphosphate + H+ in the cytoplasm. fructose-1-phosphate kinase (EC 2.7.1.56), encoded by ((LCAUCD174_RS01200 or WP_003565298.1 or WP_003596342.1 or LCAUCD174_RS07765) and (LCAUCD174_RS13635 or WP_003592488.1)) or LCAUCD174_RS13695 or WP_003592470.1.
- ATP + D-Glucose 1-phosphate + H+ => ADP alpha-D-glucoside(2-) + Diphosphate in the cytoplasm. glucose-1-phosphate adenylyltransferase (EC 2.7.7.27), encoded by LCAUCD174_RS04030 and (LCAUCD174_RS04025 or WP_003659327.1).
- ATP + beta D-glucose => ADP + beta-D-glucose 6-phosphate + H+ in the cytoplasm. ATPD-glucose 6-phosphotransferase (EC 2.7.1.1), encoded by LCAUCD174_RS06095 or WP_003564617.1.
- ATP + D-Tagatose 6-phosphate => ADP + H+ + D-Tagatose 1,6-biphosphate in the cytoplasm. Phosphofructokinase (EC 2.7.1.11), encoded by ((WP_003596342.1 or LCAUCD174_RS07765 or WP_003565298.1 or LCAUCD174_RS01200) and (WP_003592488.1 or LCAUCD174_RS13635)) or LCAUCD174_RS07695 or LCAUCD174_RS08380 or WP_003567732.1 or LCAUCD174_RS13695 or WP_003592470.1.
- D-Glycerate 2-phosphate <=> 3-Phospho-D-glycerate in the cytoplasm. Phosphoglycerate Mutase (EC 5.4.2.1, 5.4.2.11, 5.4.2.12), encoded by 1051659.3.2246_33.peg or 1051659.3.2387_33.peg or 1051659.3.2638_33.peg.

Genes: LCAUCD174_RS08950, WP_003594912.1, LCAUCD174_RS05480, LCAUCD174_RS11855, LCAUCD174_RS03360, WP_003593944.1, LCAUCD174_RS09525, LCAUCD174_RS03200, LCAUCD174_RS10585, WP_003593500.1, WP_003588856.1, LCAUCD174_RS09680, WP_003593888.1, 1051659.3.1010_3.peg, 1051659.3.1488_3.peg, 1051659.3.493_5.peg, 1051659.3.2301_9.peg, LCAUCD174_RS01200, WP_003565298.1, WP_003596342.1, LCAUCD174_RS07765, LCAUCD174_RS13635, WP_003592488.1, LCAUCD174_RS13695, WP_003592470.1, LCAUCD174_RS08845, WP_003566494.1, LCAUCD174_RS13675, WP_003594938.1, WP_003565426.1, LCAUCD174_RS05415, 1051659.3.1484_11.peg, LCAUCD174_RS04030, LCAUCD174_RS04025, WP_003659327.1, LCAUCD174_RS06095, WP_003564617.1, WP_003593377.1, LCAUCD174_RS01445, LCAUCD174_RS11280, LCAUCD174_RS01720, LCAUCD174_RS07940, WP_050554278.1, WP_003594390.1, LCAUCD174_RS07950, LCAUCD174_RS07080, LCAUCD174_RS07945, 1051659.3.1448_22.peg, LCAUCD174_RS07695, LCAUCD174_RS08380, WP_003567732.1, 1051659.3.1185_27.peg, 1051659.3.1210_27.peg, 1051659.3.1008_30.peg, 1051659.3.2246_33.peg, 1051659.3.2387_33.peg, 1051659.3.2638_33.peg, WP_032768452.1, LCAUCD174_RS02590, 1051659.3.1449_36.peg, 1051659.3.1009_45.peg

Subsystem: Glycolysis/gluconeogenesis